AGORA2 Campylobacter coli 1961: Vitamin B6 metabolism
Organism: Campylobacter coli 1961
13 reactions and 12 genes.

1. Erythrose 4-phosphate dehydrogenase, EC 1.2.1.72
   D-Erythrose 4-phosphate + H2O + NAD+ <=> 4-Phospho-D-erythronate + 2 H+ + NADH  (cytosol)
   Genes: 887298.3.1008.peg

2. Erythronate 4-phosphate (4per) dehydrogenase, EC 1.1.1.290
   4-Phospho-D-erythronate + NAD+ <=> H+ + NADH + 2-Oxo-3-hydroxy-4-phosphobutanoate  (cytosol)
   Genes: 887298.3.1646_4.peg

3. O-Phospho-4-hydroxy-L-threonine:2-oxoglutarate aminotransferase, EC 2.6.1.52
   L-glutamate + 2-Oxo-3-hydroxy-4-phosphobutanoate <=> 2-Oxoglutarate + O-Phospho-4-hydroxy-L-threonine  (cytosol)
   Genes: 887298.3.1260.peg

4. 4-Hydroxy-L-threonine synthase, EC 4.2.3.1
   H2O + O-Phospho-4-hydroxy-L-threonine => 4-Hydroxy-L-threonine + phosphate  (cytosol)
   Genes: CCO67_RS00215 or WP_002807541.1

5. NAD-dependent threonine 4-phosphate dehydrogenase, EC 1.1.1.262
   NAD+ + O-Phospho-4-hydroxy-L-threonine <=> 2-Amino-3-oxo-4-phosphonooxybutyrate + H+ + NADH  (cytosol)
   Genes: 887298.3.1675_6.peg

6. 4-hydroxythreonine-4-phosphate dehydrogenase, EC 1.1.1.262
   2-Amino-3-oxo-4-phosphonooxybutyrate + H+ => 3-Amino-2-oxopropyl phosphate + CO2  (cytosol)
   Genes: WP_002807146.1 or CCO67_RS00805

7. pyridoxine 5-phosphate synthase, EC 2.6.99.2
   3-Amino-2-oxopropyl phosphate + 1-deoxy-D-xylulose 5-phosphate => 2 H2O + H+ + Pyridoxine 5-phosphate + phosphate  (cytosol)
   Genes: 887298.3.1676.peg

8. pyridoxine 5-phosphate oxidase (anaerboic, EC 1.4.3.5
   NAD+ + Pyridoxine 5-phosphate => H+ + NADH + Pyridoxal 5-phosphate  (cytosol)

9. 4-(phosphonooxy)threonine:NAD oxidoreductase
   NAD+ + O-Phospho-4-hydroxy-L-threonine <=> 3-Amino-2-oxopropyl phosphate + CO2 + NADH  (cytosol)
   Genes: WP_002807146.1 or CCO67_RS00805

10. Pyridoxamine Kinase, EC 2.7.1.35
   ATP + Pyridoxamine => ADP + H+ + Pyridoxamine 5-phosphate  (cytosol)
   Genes: WP_002806289.1 or CCO67_RS04600

11. Pyridoxamine 5-Phosphate Oxidase, EC 1.4.3.5
   H2O + O2 + Pyridoxamine 5-phosphate => Hydrogen peroxide + Ammonium + Pyridoxal 5-phosphate  (cytosol)
   Genes: FOC43_RS05270 [WP_002778435.1]

12. Pyridoxal Kinase, EC 2.7.1.35
   ATP + Pyridoxal => ADP + H+ + Pyridoxal 5-phosphate  (cytosol)
   Genes: WP_002806289.1 or CCO67_RS04600

13. Pyridoxine Kinase, EC 2.7.1.35
   ATP + Pyridoxine => ADP + H+ + Pyridoxine 5-phosphate  (cytosol)
   Genes: CCO67_RS04600 or WP_002806289.1

Genes: CCO67_RS00215, WP_002807541.1, WP_002807146.1, CCO67_RS00805, 887298.3.1008.peg, 887298.3.1260.peg, 887298.3.1676.peg, 887298.3.1646_4.peg, 887298.3.1675_6.peg, FOC43_RS05270, WP_002806289.1, CCO67_RS04600